AGORA2 Anaerococcus prevotii DSM 20548: Transport, extracellular (part 2 of 2)
Organism: Anaerococcus prevotii DSM 20548
156 reactions and 104 genes.

72. guanine transport in via proton symport
   Guanine [extracellular space] + H+ [extracellular space] => Guanine [cytosol] + H+ [cytosol]

73. H2O Transport via Diffusion
   H2O [extracellular space] <=> H2O [cytosol]
   MetaNetX MNXR98641

74. Heme transport via ABC system, EC 3.6.3.41
   ATP [cytosol] + H2O [cytosol] + Protoheme [extracellular space] => ADP [cytosol] + H+ [cytosol] + Protoheme [cytosol] + phosphate [cytosol]
   MetaNetX MNXR76153

75. hexanesulfonate transport via ABC system
   ATP [cytosol] + H2O [cytosol] + hexanesulfonate [extracellular space] => ADP [cytosol] + H+ [cytosol] + hexanesulfonate [cytosol] + phosphate [cytosol]
   Genes: unknown genes and g.2043.peg.1179
   MetaNetX MNXR79916

76. Mercury (Hg+2) ABC transporter
   ATP [cytosol] + H2O [cytosol] + Hg2+ [cytosol] => ADP [cytosol] + H+ [cytosol] + Hg2+ [extracellular space] + phosphate [cytosol]
   Genes: g.2043.peg.586 or g.2043.peg.303 or g.2043.peg.181
   MetaNetX MNXR2956

77. L-histidine reversible transport via proton symport
   H+ [extracellular space] + L-histidine [extracellular space] <=> H+ [cytosol] + L-histidine [cytosol]
   MetaNetX MNXR2972

78. Hydroxymethylpyrimidine transport via proton symporter
   4-Amino-5-hydroxymethyl-2-methylpyrimidine [extracellular space] + H+ [extracellular space] => 4-Amino-5-hydroxymethyl-2-methylpyrimidine [cytosol] + H+ [cytosol]
   Genes: 525919.6.1507.peg

79. Hypoxanthine transport irreversible
   Hypoxanthine [extracellular space] => Hypoxanthine [cytosol]
   Genes: g.2043.peg.1299

80. L-isoleucine reversible transport via proton symport
   H+ [extracellular space] + L-isoleucine [extracellular space] <=> H+ [cytosol] + L-isoleucine [cytosol]
   Genes: g.2043.peg.446 or g.2043.peg.1702
   MetaNetX MNXR3095

81. Inosine Transport in via Proton Symport, Reversible
   H+ [extracellular space] + Inosine [extracellular space] <=> H+ [cytosol] + Inosine [cytosol]
   Genes: g.2043.peg.148
   MetaNetX MNXR100850

82. isethionate transport via ABC system
   ATP [cytosol] + H2O [cytosol] + Isethionic acid [extracellular space] => ADP [cytosol] + H+ [cytosol] + Isethionic acid [cytosol] + phosphate [cytosol]
   Genes: unknown genes and g.2043.peg.1179
   MetaNetX MNXR3136

83. Lactulose transport via proton symport
   H+ [extracellular space] + Lactulose [extracellular space] <=> H+ [cytosol] + Lactulose [cytosol]

84. L-cysteate transport via ABC system
   L-cysteate(1-) [extracellular space] + ATP [cytosol] + H2O [cytosol] => L-cysteate(1-) [cytosol] + ADP [cytosol] + H+ [cytosol] + phosphate [cytosol]
   Genes: g.2043.peg.1179 and unknown genes
   MetaNetX MNXR27800

85. L-leucine reversible transport via proton symport
   H+ [extracellular space] + L-leucine [extracellular space] <=> H+ [cytosol] + L-leucine [cytosol]
   Genes: g.2043.peg.446 or g.2043.peg.1702
   MetaNetX MNXR3223

86. L-lysine reversible transport via proton symport
   H+ [extracellular space] + L-lysine [extracellular space] <=> H+ [cytosol] + L-lysine [cytosol]
   MetaNetX MNXR3355

87. maltohexaose transport via ABC system
   ATP [cytosol] + H2O [cytosol] + Maltohexaose [extracellular space] => ADP [cytosol] + H+ [cytosol] + Maltohexaose [cytosol] + phosphate [cytosol]
   Genes: g.2043.peg.1418 or g.2043.peg.1747 or (g.2043.peg.1575 or g.2043.peg.1726)
   MetaNetX MNXR55687

88. Maltotriose transport via ABC system, EC 3.6.3
   ATP [cytosol] + H2O [cytosol] + maltotriose [extracellular space] => ADP [cytosol] + H+ [cytosol] + maltotriose [cytosol] + phosphate [cytosol]
   Genes: (g.2043.peg.1575 or g.2043.peg.1726) and unknown gene and g.2043.peg.1747 and g.2043.peg.1418
   MetaNetX MNXR55689

89. maltose transport via ABC system, EC 3.6.3.19
   ATP [cytosol] + H2O [cytosol] + Maltose [extracellular space] => ADP [cytosol] + H+ [cytosol] + Maltose [cytosol] + phosphate [cytosol]
   Genes: (g.2043.peg.1272 and g.2043.peg.1064 and g.2043.peg.1396) or (g.2043.peg.1672 or g.2043.peg.30) or (g.2043.peg.1747 and g.2043.peg.1418 and (g.2043.peg.1726 or g.2043.peg.1575))
   MetaNetX MNXR3403

90. maltose transport via PEP:Pyr PTS
   Maltose [extracellular space] + Phosphoenolpyruvate [cytosol] => Maltose 6-phosphate [cytosol] + Pyruvate [cytosol]
   Genes: g.2043.peg.1020 and g.2043.peg.1056 and unknown genes
   MetaNetX MNXR3404

91. mannotriose transport via ABC transporter
   ATP [cytosol] + H2O [cytosol] + mannotriose (beta-1,4) [extracellular space] => ADP [cytosol] + H+ [cytosol] + mannotriose (beta-1,4) [cytosol] + phosphate [cytosol]

92. mannose transport via ABC transporter
   ATP [cytosol] + H2O [cytosol] + D-Mannose [extracellular space] => ADP [cytosol] + H+ [cytosol] + D-Mannose [cytosol] + phosphate [cytosol]

93. D-mannose transport via PEP:Pyr PTS
   D-Mannose [extracellular space] + Phosphoenolpyruvate [cytosol] => D-Mannose 6-phosphate [cytosol] + Pyruvate [cytosol]
   Genes: g.2043.peg.1166 or ((g.2043.peg.853 or g.2043.peg.1476) and g.2043.peg.1056 and g.2043.peg.1774 and g.2043.peg.1020 and (g.2043.peg.853 or g.2043.peg.1476 or g.2043.peg.1610))
   MetaNetX MNXR3429

94. Melibiose transport in via symport, reversible
   H+ [extracellular space] + Melibiose [extracellular space] <=> H+ [cytosol] + Melibiose [cytosol]
   Genes: g.2043.peg.392
   MetaNetX MNXR3479

95. L-methionyl-L-alanine transport via ABC system
   ATP [cytosol] + H2O [cytosol] + L-methionyl-L-alanine [extracellular space] => ADP [cytosol] + H+ [cytosol] + L-methionyl-L-alanine [cytosol] + phosphate [cytosol]
   Genes: (g.2043.peg.588 or g.2043.peg.1531) or g.2043.peg.756 or (g.2043.peg.1188 or g.2043.peg.922 or g.2043.peg.1844) or g.2043.peg.1382 or (g.2043.peg.556 or g.2043.peg.191 or g.2043.peg.1440)
   MetaNetX MNXR79907

96. D-methionine transport via ABC system
   ATP [cytosol] + H2O [cytosol] + D-Methionine [extracellular space] => ADP [cytosol] + H+ [cytosol] + D-Methionine [cytosol] + phosphate [cytosol]
   Genes: g.2043.peg.1555 and (g.2043.peg.1478 or g.2043.peg.1316) and unknown gene
   MetaNetX MNXR3489

97. L-methionine S-oxide transport via ABC system
   ATP [cytosol] + H2O [cytosol] + L-Methionine Sulfoxide [extracellular space] => ADP [cytosol] + H+ [cytosol] + L-Methionine Sulfoxide [cytosol] + phosphate [cytosol]
   Genes: g.2043.peg.1555 and (g.2043.peg.1478 or g.2043.peg.1316) and unknown gene
   MetaNetX MNXR3496

98. L-methionine R-oxide transport via ABC system
   ATP [cytosol] + H2O [cytosol] + L-methionine-R-sulfoxide [extracellular space] => ADP [cytosol] + H+ [cytosol] + L-methionine-R-sulfoxide [cytosol] + phosphate [cytosol]
   Genes: g.2043.peg.1555 and (g.2043.peg.1478 or g.2043.peg.1316) and unknown gene
   MetaNetX MNXR27805

99. L-methionine reversible transport via proton symport
   H+ [extracellular space] + L-methionine [extracellular space] <=> H+ [cytosol] + L-methionine [cytosol]
   Genes: 525919.6.1691.peg

100. mannitol transport via PEP:Pyr PTS
   D-Mannitol [extracellular space] + Phosphoenolpyruvate [cytosol] => D-Mannitol 1-phosphate [cytosol] + Pyruvate [cytosol]
   Genes: g.2043.peg.1056 and unknown gene and g.2043.peg.1020 and unknown genes
   MetaNetX MNXR38088

101. manganese transport via ABC system, EC 3.6.3.35
   ATP [cytosol] + H2O [cytosol] + Mn2+ [extracellular space] => ADP [cytosol] + H+ [cytosol] + Mn2+ [cytosol] + phosphate [cytosol]
   Genes: unknown genes and g.2043.peg.1234 and unknown gene
   MetaNetX MNXR19986

102. MOPS transport via ABC system
   ATP [cytosol] + H2O [cytosol] + 3-(n-Morpholino)Propanesulfonic Acid [extracellular space] => ADP [cytosol] + H+ [cytosol] + 3-(n-Morpholino)Propanesulfonic Acid [cytosol] + phosphate [cytosol]
   Genes: g.2043.peg.1179 and unknown genes
   MetaNetX MNXR79918

103. methanesulfonate transport via ABC system (periplasm)
   ATP [cytosol] + H2O [cytosol] + methanesulfonate [extracellular space] => ADP [cytosol] + H+ [cytosol] + methanesulfonate [cytosol] + phosphate [cytosol]
   Genes: unknown genes and g.2043.peg.1179
   MetaNetX MNXR3635

104. Nicotinic acid transport by proton symport reversible
   H+ [cytosol] + Nicotinate [cytosol] <=> H+ [extracellular space] + Nicotinate [extracellular space]

105. Sodium Proton Antiporter (H:Na Is 1:1)
   H+ [extracellular space] + Sodium [cytosol] <=> H+ [cytosol] + Sodium [extracellular space]
   Genes: g.2043.peg.582 or (g.2043.peg.582 and g.2043.peg.874)
   MetaNetX MNXR101803

106. Transport of Ammonium ion, EC 3.2.1.18
   Ammonium [extracellular space] <=> Ammonium [cytosol]
   MetaNetX MNXR82602

107. O2 Transport (Diffusion)
   O2 [extracellular space] <=> O2 [cytosol]
   MetaNetX MNXR102090

108. Fatty Acid Transport via Diffusion
   octadecanoate (n-C18:0) [extracellular space] <=> octadecanoate (n-C18:0) [cytosol]
   MetaNetX MNXR3942

109. Lead (Pb+2) ABC transporter
   ATP [cytosol] + H2O [cytosol] + Lead [cytosol] => ADP [cytosol] + H+ [cytosol] + Lead [extracellular space] + phosphate [cytosol]
   Genes: g.2043.peg.181 or g.2043.peg.303 or g.2043.peg.586
   MetaNetX MNXR94339

110. p-cresol transport via proton symport
   H+ [extracellular space] + p-Cresol [extracellular space] <=> H+ [cytosol] + p-Cresol [cytosol]

111. L-phenylalanine reversible transport via proton symport
   H+ [extracellular space] + L-phenylalanine [extracellular space] <=> H+ [cytosol] + L-phenylalanine [cytosol]
   MetaNetX MNXR29122

112. phosphate transport via ABC system, EC 3.6.3.27
   ATP [cytosol] + H2O [cytosol] + phosphate [extracellular space] => ADP [cytosol] + H+ [cytosol] + 2 phosphate [cytosol]
   Genes: g.2043.peg.218 and g.2043.peg.957 and g.2043.peg.772 and g.2043.peg.626
   MetaNetX MNXR4293

113. PIt7ir
   3 Sodium [extracellular space] + phosphate [extracellular space] => 3 Sodium [cytosol] + phosphate [cytosol]
   Genes: g.2043.peg.892

114. Propionate transport via proton symport reversible
   H+ [cytosol] + Propionate [cytosol] <=> H+ [extracellular space] + Propionate [extracellular space]

115. L-Proline Reversible Transport via Proton Symport
   H+ [extracellular space] + L-proline [extracellular space] <=> H+ [cytosol] + L-proline [cytosol]
   MetaNetX MNXR103211

116. Putrescine-ABC transport, EC 3.6.3.31
   ATP [cytosol] + H2O [cytosol] + Putrescine [extracellular space] => ADP [cytosol] + H+ [cytosol] + phosphate [cytosol] + Putrescine [cytosol]
   Genes: unknown genes and g.2043.peg.76 and unknown genes
   MetaNetX MNXR29076

117. Pyridoxamine transport via ECF transporter
   ATP [cytosol] + H2O [cytosol] + Pyridoxamine [extracellular space] => ADP [cytosol] + H+ [cytosol] + phosphate [cytosol] + Pyridoxamine [cytosol]

118. Pyridoxine transport via ECF transporter
   ATP [cytosol] + H2O [cytosol] + Pyridoxine [extracellular space] => ADP [cytosol] + H+ [cytosol] + phosphate [cytosol] + Pyridoxine [cytosol]

119. Pyridoxal transport via ECF transporter
   ATP [cytosol] + H2O [cytosol] + Pyridoxal [extracellular space] => ADP [cytosol] + H+ [cytosol] + phosphate [cytosol] + Pyridoxal [cytosol]

120. Ubiquinone-8 uptake via ABC transporter
   ATP [cytosol] + H2O [cytosol] + Ubiquinone-8 [extracellular space] => ADP [cytosol] + H+ [cytosol] + phosphate [cytosol] + Ubiquinone-8 [cytosol]

121. raffinose transport via ABC system (import)
   ATP [cytosol] + H2O [cytosol] + Raffinose [extracellular space] => ADP [cytosol] + H+ [cytosol] + phosphate [cytosol] + Raffinose [cytosol]

122. riboflavin transport in via proton symport reversible
   H+ [extracellular space] + Riboflavin [extracellular space] <=> H+ [cytosol] + Riboflavin [cytosol]
   Genes: g.2043.peg.1587
   MetaNetX MNXR4624

123. salicin transport via PEP:Pyr PTS
   Phosphoenolpyruvate [cytosol] + Salicin [extracellular space] => Pyruvate [cytosol] + Salicin 6-phosphate [cytosol]
   Genes: unknown genes and g.2043.peg.1056 and unknown gene and g.2043.peg.1020
   MetaNetX MNXR55898

124. D sorbitol transport via PEPPyr PTS
   Phosphoenolpyruvate [cytosol] + D-glucitol [extracellular space] => Pyruvate [cytosol] + D-Sorbitol 6-phosphate [cytosol]
   Genes: g.2043.peg.1020 and unknown gene and g.2043.peg.1056 and unknown genes
   MetaNetX MNXR4785

125. Siroheme transport via ABC system
   ATP [cytosol] + H2O [cytosol] + Siroheme [extracellular space] => ADP [cytosol] + H+ [cytosol] + phosphate [cytosol] + Siroheme [cytosol]

126. sulfate transport in via proton symport
   H+ [extracellular space] + sulfate [extracellular space] <=> H+ [cytosol] + sulfate [cytosol]
   MetaNetX MNXR4870

127. spermidine transport via ABC system, EC 3.6.3.31
   ATP [cytosol] + H2O [cytosol] + Spermidine [extracellular space] => ADP [cytosol] + H+ [cytosol] + phosphate [cytosol] + Spermidine [cytosol]
   Genes: unknown genes and g.2043.peg.76 and unknown gene
   MetaNetX MNXR29075

128. stachyose transport via ABC system (import)
   ATP [cytosol] + H2O [cytosol] + Stachyose [extracellular space] => ADP [cytosol] + H+ [cytosol] + phosphate [cytosol] + Stachyose [cytosol]

129. succinate transport via proton symport
   H+ [extracellular space] + Succinate [extracellular space] <=> H+ [cytosol] + Succinate [cytosol]
   MetaNetX MNXR4949

130. sucrose transport via PEP:Pyr PTS, EC 2.7.1.69
   Phosphoenolpyruvate [cytosol] + Sucrose [extracellular space] => Pyruvate [cytosol] + Sucrose 6-phosphate [cytosol]
   Genes: g.2043.peg.1020 and (g.2043.peg.955 or g.2043.peg.693) and g.2043.peg.1056 and (g.2043.peg.693 or g.2043.peg.955)
   MetaNetX MNXR4963

131. sulfoacetate transport via ABC system
   ATP [cytosol] + H2O [cytosol] + sulfoacetate [extracellular space] => ADP [cytosol] + H+ [cytosol] + phosphate [cytosol] + sulfoacetate [cytosol]
   Genes: unknown genes and g.2043.peg.1179
   MetaNetX MNXR4964

132. taurine transport via ABC system, EC 3.6.3.36
   ATP [cytosol] + H2O [cytosol] + Taurine [extracellular space] => ADP [cytosol] + H+ [cytosol] + phosphate [cytosol] + Taurine [cytosol]
   Genes: unknown genes and g.2043.peg.1179) or (g.2043.peg.1662 or g.2043.peg.1554)
   MetaNetX MNXR4988

133. Thymidine Transport in via Proton Symport Reversible
   H+ [extracellular space] + Thymidine [extracellular space] <=> H+ [cytosol] + Thymidine [cytosol]
   Genes: g.2043.peg.148
   MetaNetX MNXR5042

134. thiamine transport via ABC system
   ATP [cytosol] + H2O [cytosol] + Thiamin [extracellular space] => ADP [cytosol] + H+ [cytosol] + phosphate [cytosol] + Thiamin [cytosol]
   Genes: 525919.6.274.peg
   MetaNetX MNXR5051

135. Thiamine Transport in via Proton Antiport
   H+ [cytosol] + Thiamin [extracellular space] <=> H+ [extracellular space] + Thiamin [cytosol]
   Genes: g.2043.peg.570
   MetaNetX MNXR104829

136. trehalose transport via PEP:Pyr PTS, EC 2.7.1.69
   Phosphoenolpyruvate [cytosol] + Trehalose [extracellular space] => Pyruvate [cytosol] + alpha,alpha-Trehalose 6-phosphate [cytosol]
   Genes: g.2043.peg.1336 and g.2043.peg.1020 and g.2043.peg.1336 and g.2043.peg.1056
   MetaNetX MNXR5126

137. L-tryptophan reversible transport via proton symport
   H+ [extracellular space] + L-tryptophan [extracellular space] <=> H+ [cytosol] + L-tryptophan [cytosol]
   Genes: 525919.6.507_18.peg
   MetaNetX MNXR5145

138. L-tyrosine reversible transport via proton symport
   H+ [extracellular space] + L-tyrosine [extracellular space] <=> H+ [cytosol] + L-tyrosine [cytosol]
   MetaNetX MNXR5180

139. uracil transport in via proton symport
   H+ [extracellular space] + uracil [extracellular space] => H+ [cytosol] + uracil [cytosol]
   Genes: g.2043.peg.570 or g.2043.peg.1343

140. Urea Transport via Facilitate Diffusion
   Urea [extracellular space] <=> Urea [cytosol]
   MetaNetX MNXR105156

141. Uridine Transport in via Proton Symport Reversible
   H+ [extracellular space] + Uridine [extracellular space] <=> H+ [cytosol] + Uridine [cytosol]
   Genes: g.2043.peg.148
   MetaNetX MNXR5310

142. L-valine reversible transport via proton symport
   H+ [extracellular space] + L-valine [extracellular space] <=> H+ [cytosol] + L-valine [cytosol]
   Genes: g.2043.peg.446 or g.2043.peg.1702
   MetaNetX MNXR5323

143. xanthine transport in via proton symport
   H+ [extracellular space] + Xanthine [extracellular space] => H+ [cytosol] + Xanthine [cytosol]
   Genes: 525919.6.1536.peg or 525919.6.1537.peg

144. zinc transport via ABC system, EC 3.6.3.5
   ATP [cytosol] + H2O [cytosol] + Zinc [extracellular space] => ADP [cytosol] + H+ [cytosol] + phosphate [cytosol] + Zinc [cytosol]
   Genes: unknown gene and (g.2043.peg.1847 or g.2043.peg.1297) and (g.2043.peg.1045 or g.2043.peg.1158 or g.2043.peg.1110)
   MetaNetX MNXR5385

145. Major Facilitator (Mfs) Tcdb:2.A.18.6.3
   L-glutamate [extracellular space] + Sodium [extracellular space] => L-glutamate [cytosol] + Sodium [cytosol]
   Genes: (g.2043.peg.482 or g.2043.peg.841 or g.2043.peg.1134 or g.2043.peg.619 or g.2043.peg.1416 or g.2043.peg.1345) or g.2043.peg.1687

146. Major Facilitator(MFS) TCDB:2.A.1.14.6
   Chloride [extracellular space] <=> Chloride [cytosol]
   Genes: g.2043.peg.1196
   MetaNetX MNXR1218

147. Copper transport via ABC system, EC 3.6.3.4
   ATP [cytosol] + Cu2+ [extracellular space] + H2O [cytosol] => ADP [cytosol] + Cu2+ [cytosol] + H+ [cytosol] + phosphate [cytosol]
   Genes: g.2043.peg.303 or g.2043.peg.586 or g.2043.peg.181
   MetaNetX MNXR19990

148. Copper export via ATPase, EC 3.6.3, 3.6.3.4
   ATP [cytosol] + Cu2+ [cytosol] + H2O [cytosol] => ADP [cytosol] + Cu2+ [extracellular space] + H+ [cytosol] + phosphate [cytosol]
   Genes: g.2043.peg.303 or g.2043.peg.586 or g.2043.peg.181
   MetaNetX MNXR19990

149. Folate Transport by ABCa11
   ATP [cytosol] + Folate [cytosol] + H2O [cytosol] => ADP [cytosol] + Folate [extracellular space] + H+ [cytosol] + phosphate [cytosol]
   Genes: 525919.6.1109_25.peg

150. Folate Transport via Proton Symport
   Folate [extracellular space] + H+ [extracellular space] <=> Folate [cytosol] + H+ [cytosol]
   MetaNetX MNXR99612

151. potassium transport via uniport reversible (facilitated diffusion)
   potassium [extracellular space] <=> potassium [cytosol]
   MetaNetX MNXR3189

152. potassium proton antiporter irreversible
   H+ [extracellular space] + potassium [cytosol] => H+ [cytosol] + potassium [extracellular space]
   Genes: (g.2043.peg.238 or g.2043.peg.189) or (g.2043.peg.61 or g.2043.peg.311)

153. magnesium transport via ABC system, EC 3.6.3.2
   ATP [cytosol] + H2O [cytosol] + magnesium [extracellular space] => ADP [cytosol] + H+ [cytosol] + magnesium [cytosol] + phosphate [cytosol]
   MetaNetX MNXR3513

154. magnesium transport in/out via permease (no H+)
   magnesium [cytosol] <=> magnesium [extracellular space]
   Genes: g.2043.peg.306
   MetaNetX MNXR3516

155. D-ribose transport out via ABC system
   ATP [cytosol] + H2O [cytosol] + D-ribose [cytosol] => ADP [cytosol] + H+ [cytosol] + phosphate [cytosol] + D-ribose [extracellular space]
   Genes: g.2043.peg.816 and g.2043.peg.926 and g.2043.peg.41 and g.2043.peg.413
   MetaNetX MNXR69860

156. D-ribose transport via ABC system, EC 3.6.3.17
   ATP [cytosol] + H2O [cytosol] + D-ribose [extracellular space] => ADP [cytosol] + H+ [cytosol] + phosphate [cytosol] + D-ribose [cytosol]
   Genes: g.2043.peg.413 and g.2043.peg.41 and g.2043.peg.926 and g.2043.peg.816
   MetaNetX MNXR69860